One subsystem of Model Exported from COBRA Toolbox (sysbiolux/ISB705MetabolicNetworkModeling), a genome-scale metabolic model of Arabidopsis thaliana: 3 reactions.

1. aspartate aminotransferase, cytoplasmic isozyme 2 / transaminase A (ASP4), EC 2.6.1.57
   2-Oxoglutarate_c + L-Tyrosine ⇌ 3-(4-Hydroxyphenyl)pyruvate + L-Glutamate_c  (unknownCompartment3)

2. 2,3-biphosphoglycerate-independent phosphoglycerate mutase family protein / phosphoglyceromutase family protein, EC 4.1.1.80
   3-(4-Hydroxyphenyl)pyruvate → 4-Hydroxyphenylacetaldehyde + CO2_c  (unknownCompartment3)

3. tyrosine decarboxylase, putative, EC 4.1.1.28
   L-Tyrosine → CO2_c + Tyramine  (unknownCompartment3)

Subsystem: Alkaloid biosynthesis I